Reactions with no subsystem in Saccharomyces cerevisiae S288C (part 20 of 128)
Subsystem of modelSCE_Inulinase (edkerk/pcSecYeastSpecies), a genome-scale metabolic model of Saccharomyces cerevisiae S288C. It holds 21267 reactions and 874 genes.

- H2O + phosphatidylcholine (1-18:0, 2-16:1) → H+ + palmitoleate + 1-acylglycerophosphocholine (18:0) in the endoplasmic reticulum membrane. PC phospholipase B (1-18:0, 2-16:1), ER membrane, encoded by NTE1 [YML059C].
- diglyceride (1-18:1, 2-16:1) + phosphatidylcholine (1-16:1, 2-16:1) → triglyceride (1-18:1, 2-16:1, 3-16:1) + 1-acylglycerophosphocholine (16:1) in the endoplasmic reticulum membrane. PC (1-16:1, 2-16:1) diacylglycerol (1-18:1, 2-16:1) acyltransferase, ER membrane, encoded by LRO1 [YNR008W].
- diglyceride (1-16:0, 2-18:1) + phosphatidylcholine (1-16:1, 2-16:1) → triglyceride (1-16:0, 2-18:1, 3-16:1) + 1-acylglycerophosphocholine (16:1) in the endoplasmic reticulum membrane. PC (1-16:1, 2-16:1) diacylglycerol (1-16:0, 2-18:1) acyltransferase, ER membrane, encoded by LRO1 [YNR008W].
- diglyceride (1-16:1, 2-18:1) + phosphatidylcholine (1-16:1, 2-16:1) → triglyceride (1-16:1, 2-18:1, 3-16:1) + 1-acylglycerophosphocholine (16:1) in the endoplasmic reticulum membrane. PC (1-16:1, 2-16:1) diacylglycerol (1-16:1, 2-18:1) acyltransferase, ER membrane, encoded by LRO1 [YNR008W].
- diglyceride (1-18:0, 2-18:1) + phosphatidylcholine (1-16:1, 2-16:1) → triglyceride (1-18:0, 2-18:1, 3-16:1) + 1-acylglycerophosphocholine (16:1) in the endoplasmic reticulum membrane. PC (1-16:1, 2-16:1) diacylglycerol (1-18:0, 2-18:1) acyltransferase, ER membrane, encoded by LRO1 [YNR008W].
- H2O + phosphatidylcholine (1-16:1, 2-16:1) → H+ + palmitoleate + 1-acylglycerophosphocholine (16:1) in the endoplasmic reticulum membrane. PC phospholipase B (1-16:1, 2-16:1), ER membrane, encoded by NTE1 [YML059C].
- diglyceride (1-18:1, 2-16:1) + phosphatidylcholine (1-18:1, 2-16:1) → triglyceride (1-18:1, 2-16:1, 3-16:1) + 1-acylglycerophosphocholine (18:1) in the endoplasmic reticulum membrane. PC (1-18:1, 2-16:1) diacylglycerol (1-18:1, 2-16:1) acyltransferase, ER membrane, encoded by LRO1 [YNR008W].
- diglyceride (1-16:0, 2-18:1) + phosphatidylcholine (1-18:1, 2-16:1) → triglyceride (1-16:0, 2-18:1, 3-16:1) + 1-acylglycerophosphocholine (18:1) in the endoplasmic reticulum membrane. PC (1-18:1, 2-16:1) diacylglycerol (1-16:0, 2-18:1) acyltransferase, ER membrane, encoded by LRO1 [YNR008W].
- diglyceride (1-16:1, 2-18:1) + phosphatidylcholine (1-18:1, 2-16:1) → triglyceride (1-16:1, 2-18:1, 3-16:1) + 1-acylglycerophosphocholine (18:1) in the endoplasmic reticulum membrane. PC (1-18:1, 2-16:1) diacylglycerol (1-16:1, 2-18:1) acyltransferase, ER membrane, encoded by LRO1 [YNR008W].
- diglyceride (1-18:0, 2-18:1) + phosphatidylcholine (1-18:1, 2-16:1) → triglyceride (1-18:0, 2-18:1, 3-16:1) + 1-acylglycerophosphocholine (18:1) in the endoplasmic reticulum membrane. PC (1-18:1, 2-16:1) diacylglycerol (1-18:0, 2-18:1) acyltransferase, ER membrane, encoded by LRO1 [YNR008W].
- H2O + phosphatidylcholine (1-18:1, 2-16:1) → H+ + palmitoleate + 1-acylglycerophosphocholine (18:1) in the endoplasmic reticulum membrane. PC phospholipase B (1-18:1, 2-16:1), ER membrane, encoded by NTE1 [YML059C].
- diglyceride (1-18:1, 2-16:1) + phosphatidylcholine (1-16:0, 2-16:1) → triglyceride (1-18:1, 2-16:1, 3-16:1) + 1-acylglycerophosphocholine (16:0) in the endoplasmic reticulum membrane. PC (1-16:0, 2-16:1) diacylglycerol (1-18:1, 2-16:1) acyltransferase, ER membrane, encoded by LRO1 [YNR008W].
- H2O + phosphatidylcholine (1-16:0, 2-16:1) → H+ + palmitoleate + 1-acylglycerophosphocholine (16:0) in the endoplasmic reticulum membrane. PC phospholipase B (1-16:0, 2-16:1), ER membrane, encoded by NTE1 [YML059C].
- S-adenosyl-L-methionine + phosphatidylethanolamine (1-18:1, 2-18:1) → H+ + S-adenosyl-L-homocysteine + phosphatidyl-N-methylethanolamine (1-18:1, 2-18:1) in the endoplasmic reticulum membrane. PE methyltransferase (1-18:1, 2-18:1), ER membrane, encoded by OPI3 [YJR073C].
- diglyceride (1-16:1, 2-16:1) + phosphatidylethanolamine (1-18:1, 2-18:1) → triglyceride (1-16:1, 2-16:1, 3-18:1) + 1-acylglycerophosphoethanolamine (18:1) in the endoplasmic reticulum membrane. PE (1-18:1, 2-18:1) diacylglycerol (1-16:1, 2-16:1) acyltransferase, ER membrane, encoded by LRO1 [YNR008W].
- S-adenosyl-L-methionine + phosphatidylethanolamine (1-18:0, 2-18:1) → H+ + S-adenosyl-L-homocysteine + phosphatidyl-N-methylethanolamine (1-18:0, 2-18:1) in the endoplasmic reticulum membrane. PE methyltransferase (1-18:0, 2-18:1), ER membrane, encoded by OPI3 [YJR073C].
- S-adenosyl-L-methionine + phosphatidylethanolamine (1-16:1, 2-18:1) → H+ + S-adenosyl-L-homocysteine + phosphatidyl-N-methylethanolamine (1-16:1, 2-18:1) in the endoplasmic reticulum membrane. PE methyltransferase (1-16:1, 2-18:1), ER membrane, encoded by OPI3 [YJR073C].
- S-adenosyl-L-methionine + phosphatidylethanolamine (1-16:0, 2-18:1) → H+ + S-adenosyl-L-homocysteine + phosphatidyl-N-methylethanolamine (1-16:0, 2-18:1) in the endoplasmic reticulum membrane. PE methyltransferase (1-16:0, 2-18:1), ER membrane, encoded by OPI3 [YJR073C].
- S-adenosyl-L-methionine + phosphatidylethanolamine (1-18:1, 2-16:1) → H+ + S-adenosyl-L-homocysteine + phosphatidyl-N-methylethanolamine (1-18:1, 2-16:1) in the endoplasmic reticulum membrane. PE methyltransferase (1-18:1, 2-16:1), ER membrane, encoded by OPI3 [YJR073C].
- S-adenosyl-L-methionine + phosphatidylethanolamine (1-16:1, 2-16:1) → H+ + S-adenosyl-L-homocysteine + phosphatidyl-N-methylethanolamine (1-16:1, 2-16:1) in the endoplasmic reticulum membrane. PE methyltransferase (1-16:1, 2-16:1), ER membrane, encoded by OPI3 [YJR073C].
- phosphatidylethanolamine (1-16:0, 2-16:1) + S-adenosyl-L-methionine → H+ + S-adenosyl-L-homocysteine + phosphatidyl-N-methylethanolamine (1-16:0, 2-16:1) in the endoplasmic reticulum membrane. PE methyltransferase (1-16:0, 2-16:1), ER membrane, encoded by OPI3 [YJR073C].
- S-adenosyl-L-methionine + phosphatidylethanolamine (1-18:0, 2-16:1) → H+ + S-adenosyl-L-homocysteine + phosphatidyl-N-methylethanolamine (1-18:0, 2-16:1) in the endoplasmic reticulum membrane. PE methyltransferase (1-18:0, 2-16:1), ER membrane, encoded by OPI3 [YJR073C].
- CDP-diacylglycerol (1-16:0, 2-16:1) + L-serine → H+ + CMP + phosphatidyl-L-serine (1-16:0, 2-16:1) in the endoplasmic reticulum membrane. PS synthase (1-16:0, 2-16:1), ER membrane, encoded by CHO1 [YER026C].
- CDP-diacylglycerol (1-16:0, 2-16:1) + myo-inositol → H+ + CMP + 1-phosphatidyl-1D-myo-inositol (1-16:0, 2-16:1) in the endoplasmic reticulum membrane. PI synthase (1-16:0, 2-16:1), ER membrane, encoded by PIS1 [YPR113W].
- CDP-diacylglycerol (1-18:1, 2-16:1) + L-serine → H+ + CMP + phosphatidyl-L-serine (1-18:1, 2-16:1) in the endoplasmic reticulum membrane. PS synthase (1-18:1, 2-16:1), ER membrane, encoded by CHO1 [YER026C].
- CDP-diacylglycerol (1-18:1, 2-16:1) + myo-inositol → H+ + CMP + 1-phosphatidyl-1D-myo-inositol (1-18:1, 2-16:1) in the endoplasmic reticulum membrane. PI synthase (1-18:1, 2-16:1), ER membrane, encoded by PIS1 [YPR113W].
- oleoyl-CoA + 1-acyl-sn-glycerol 3-phosphate (18:1) → CoA + phosphatidate (1-18:1, 2-18:1) in the endoplasmic reticulum membrane. 1-acyl-sn-glycerol-3-phosphate acyltransferase (1-18:1, 2-18:1), ER membrane, encoded by SLC1 [YDL052C].
- oleoyl-CoA + 1-acyl-sn-glycerol 3-phosphate (18:1) → CoA + phosphatidate (1-18:1, 2-18:1) in the endoplasmic reticulum membrane. 1-acyl-sn-glycerol-3-phosphate acyltransferase (1-18:1, 2-18:1), ER membrane, encoded by ALE1 [YOR175C].
- oleoyl-CoA + dihydroxyacetone phosphate → CoA + acylglycerone phosphate (18:1) in the endoplasmic reticulum membrane. dihydroxyacetone phosphate acyltransferase (18:1), ER membrane, encoded by GPT2 [YKR067W].
- H+ + NADPH + acylglycerone phosphate (18:1) → NADP(+) + 1-acyl-sn-glycerol 3-phosphate (18:1) in the endoplasmic reticulum membrane. acyl dhap reductase (18:1), ER membrane, encoded by AYR1 [YIL124W].
- H2O + 1-phosphatidyl-1D-myo-inositol 3-phosphate (1-18:1, 2-16:1) → phosphate + 1-phosphatidyl-1D-myo-inositol (1-18:1, 2-16:1) in the endoplasmic reticulum membrane. PI 3-P phosphatase (1-18:1, 2-16:1), ER membrane, encoded by SAC1 [YKL212W].
- H2O + 1-phosphatidyl-1D-myo-inositol 3-phosphate (1-16:0, 2-18:1) → phosphate + 1-phosphatidyl-1D-myo-inositol (1-16:0, 2-18:1) in the endoplasmic reticulum membrane. PI 3-P phosphatase (1-16:0, 2-18:1), ER membrane, encoded by SAC1 [YKL212W].
- H2O + 1-phosphatidyl-1D-myo-inositol 3-phosphate (1-16:1, 2-18:1) → phosphate + 1-phosphatidyl-1D-myo-inositol (1-16:1, 2-18:1) in the endoplasmic reticulum membrane. PI 3-P phosphatase (1-16:1, 2-18:1), ER membrane, encoded by SAC1 [YKL212W].
- H2O + 1-phosphatidyl-1D-myo-inositol 3-phosphate (1-18:0, 2-18:1) → phosphate + 1-phosphatidyl-1D-myo-inositol (1-18:0, 2-18:1) in the endoplasmic reticulum membrane. PI 3-P phosphatase (1-18:0, 2-18:1), ER membrane, encoded by SAC1 [YKL212W].
- H2O + 1-phosphatidyl-1D-myo-inositol 3-phosphate (1-18:1, 2-18:1) → phosphate + 1-phosphatidyl-1D-myo-inositol (1-18:1, 2-18:1) in the endoplasmic reticulum membrane. PI 3-P phosphatase (1-18:1, 2-18:1), ER membrane, encoded by SAC1 [YKL212W].
- H2O + 1-phosphatidyl-1D-myo-inositol 3-phosphate (1-16:0, 2-16:1) → phosphate + 1-phosphatidyl-1D-myo-inositol (1-16:0, 2-16:1) in the Golgi membrane. PI 3-P phosphatase (1-16:0, 2-16:1), Golgi membrane, encoded by SAC1 [YKL212W].
- 1-phosphatidyl-1D-myo-inositol (1-16:0, 2-16:1) + ATP → H+ + ADP + 1-phosphatidyl-1D-myo-inositol 4-phosphate (1-16:0, 2-16:1) in the Golgi membrane. phosphatidylinositol 4-kinase (1-16:0, 2-16:1), Golgi membrane, encoded by FRQ1 [YDR373W] and PIK1 [YNL267W].
- H2O + 1-phosphatidyl-1D-myo-inositol 4-phosphate (1-16:0, 2-16:1) → phosphate + 1-phosphatidyl-1D-myo-inositol (1-16:0, 2-16:1) in the Golgi membrane. PI 4-P phosphatase (1-16:0, 2-16:1), Golgi membrane, encoded by SAC1 [YKL212W].
- H2O + 1-phosphatidyl-1D-myo-inositol 3-phosphate (1-16:1, 2-16:1) → phosphate + 1-phosphatidyl-1D-myo-inositol (1-16:1, 2-16:1) in the Golgi membrane. PI 3-P phosphatase (1-16:1, 2-16:1), Golgi membrane, encoded by SAC1 [YKL212W].
- ATP + 1-phosphatidyl-1D-myo-inositol (1-16:1, 2-16:1) → H+ + ADP + 1-phosphatidyl-1D-myo-inositol 4-phosphate (1-16:1, 2-16:1) in the Golgi membrane. phosphatidylinositol 4-kinase (1-16:1, 2-16:1), Golgi membrane, encoded by FRQ1 [YDR373W] and PIK1 [YNL267W].
- H2O + 1-phosphatidyl-1D-myo-inositol 4-phosphate (1-16:1, 2-16:1) → phosphate + 1-phosphatidyl-1D-myo-inositol (1-16:1, 2-16:1) in the Golgi membrane. PI 4-P phosphatase (1-16:1, 2-16:1), Golgi membrane, encoded by SAC1 [YKL212W].
- H2O + 1-phosphatidyl-1D-myo-inositol 3-phosphate (1-18:0, 2-16:1) → phosphate + 1-phosphatidyl-1D-myo-inositol (1-18:0, 2-16:1) in the Golgi membrane. PI 3-P phosphatase (1-18:0, 2-16:1), Golgi membrane, encoded by SAC1 [YKL212W].
- ATP + 1-phosphatidyl-1D-myo-inositol (1-18:0, 2-16:1) → H+ + ADP + 1-phosphatidyl-1D-myo-inositol 4-phosphate (1-18:0, 2-16:1) in the Golgi membrane. phosphatidylinositol 4-kinase (1-18:0, 2-16:1), Golgi membrane, encoded by FRQ1 [YDR373W] and PIK1 [YNL267W].
- H2O + 1-phosphatidyl-1D-myo-inositol 4-phosphate (1-18:0, 2-16:1) → phosphate + 1-phosphatidyl-1D-myo-inositol (1-18:0, 2-16:1) in the Golgi membrane. PI 4-P phosphatase (1-18:0, 2-16:1), Golgi membrane, encoded by SAC1 [YKL212W].
- H2O + 1-phosphatidyl-1D-myo-inositol 3-phosphate (1-18:1, 2-16:1) → phosphate + 1-phosphatidyl-1D-myo-inositol (1-18:1, 2-16:1) in the Golgi membrane. PI 3-P phosphatase (1-18:1, 2-16:1), Golgi membrane, encoded by SAC1 [YKL212W].
- ATP + 1-phosphatidyl-1D-myo-inositol (1-18:1, 2-16:1) → H+ + ADP + 1-phosphatidyl-1D-myo-inositol 4-phosphate (1-18:1, 2-16:1) in the Golgi membrane. phosphatidylinositol 4-kinase (1-18:1, 2-16:1), Golgi membrane, encoded by FRQ1 [YDR373W] and PIK1 [YNL267W].
- H2O + 1-phosphatidyl-1D-myo-inositol 4-phosphate (1-18:1, 2-16:1) → phosphate + 1-phosphatidyl-1D-myo-inositol (1-18:1, 2-16:1) in the Golgi membrane. PI 4-P phosphatase (1-18:1, 2-16:1), Golgi membrane, encoded by SAC1 [YKL212W].
- H2O + 1-phosphatidyl-1D-myo-inositol 3-phosphate (1-16:0, 2-18:1) → phosphate + 1-phosphatidyl-1D-myo-inositol (1-16:0, 2-18:1) in the Golgi membrane. PI 3-P phosphatase (1-16:0, 2-18:1), Golgi membrane, encoded by SAC1 [YKL212W].
- ATP + 1-phosphatidyl-1D-myo-inositol (1-16:0, 2-18:1) → H+ + ADP + 1-phosphatidyl-1D-myo-inositol 4-phosphate (1-16:0, 2-18:1) in the Golgi membrane. phosphatidylinositol 4-kinase (1-16:0, 2-18:1), Golgi membrane, encoded by FRQ1 [YDR373W] and PIK1 [YNL267W].
- H2O + 1-phosphatidyl-1D-myo-inositol 4-phosphate (1-16:0, 2-18:1) → phosphate + 1-phosphatidyl-1D-myo-inositol (1-16:0, 2-18:1) in the Golgi membrane. PI 4-P phosphatase (1-16:0, 2-18:1), Golgi membrane, encoded by SAC1 [YKL212W].
- H2O + 1-phosphatidyl-1D-myo-inositol 3-phosphate (1-16:1, 2-18:1) → phosphate + 1-phosphatidyl-1D-myo-inositol (1-16:1, 2-18:1) in the Golgi membrane. PI 3-P phosphatase (1-16:1, 2-18:1), Golgi membrane, encoded by SAC1 [YKL212W].
- ATP + 1-phosphatidyl-1D-myo-inositol (1-16:1, 2-18:1) → H+ + ADP + 1-phosphatidyl-1D-myo-inositol 4-phosphate (1-16:1, 2-18:1) in the Golgi membrane. phosphatidylinositol 4-kinase (1-16:1, 2-18:1), Golgi membrane, encoded by FRQ1 [YDR373W] and PIK1 [YNL267W].
- H2O + 1-phosphatidyl-1D-myo-inositol 4-phosphate (1-16:1, 2-18:1) → phosphate + 1-phosphatidyl-1D-myo-inositol (1-16:1, 2-18:1) in the Golgi membrane. PI 4-P phosphatase (1-16:1, 2-18:1), Golgi membrane, encoded by SAC1 [YKL212W].
- H2O + 1-phosphatidyl-1D-myo-inositol 3-phosphate (1-18:0, 2-18:1) → phosphate + 1-phosphatidyl-1D-myo-inositol (1-18:0, 2-18:1) in the Golgi membrane. PI 3-P phosphatase (1-18:0, 2-18:1), Golgi membrane, encoded by SAC1 [YKL212W].
- ATP + 1-phosphatidyl-1D-myo-inositol (1-18:0, 2-18:1) → H+ + ADP + 1-phosphatidyl-1D-myo-inositol 4-phosphate (1-18:0, 2-18:1) in the Golgi membrane. phosphatidylinositol 4-kinase (1-18:0, 2-18:1), Golgi membrane, encoded by FRQ1 [YDR373W] and PIK1 [YNL267W].
- H2O + 1-phosphatidyl-1D-myo-inositol 4-phosphate (1-18:0, 2-18:1) → phosphate + 1-phosphatidyl-1D-myo-inositol (1-18:0, 2-18:1) in the Golgi membrane. PI 4-P phosphatase (1-18:0, 2-18:1), Golgi membrane, encoded by SAC1 [YKL212W].
- H2O + 1-phosphatidyl-1D-myo-inositol 3-phosphate (1-18:1, 2-18:1) → phosphate + 1-phosphatidyl-1D-myo-inositol (1-18:1, 2-18:1) in the Golgi membrane. PI 3-P phosphatase (1-18:1, 2-18:1), Golgi membrane, encoded by SAC1 [YKL212W].
- ATP + 1-phosphatidyl-1D-myo-inositol (1-18:1, 2-18:1) → H+ + ADP + 1-phosphatidyl-1D-myo-inositol 4-phosphate (1-18:1, 2-18:1) in the Golgi membrane. phosphatidylinositol 4-kinase (1-18:1, 2-18:1), Golgi membrane, encoded by FRQ1 [YDR373W] and PIK1 [YNL267W].
- H2O + 1-phosphatidyl-1D-myo-inositol 4-phosphate (1-18:1, 2-18:1) → phosphate + 1-phosphatidyl-1D-myo-inositol (1-18:1, 2-18:1) in the Golgi membrane. PI 4-P phosphatase (1-18:1, 2-18:1), Golgi membrane, encoded by SAC1 [YKL212W].
- H2O + 1-phosphatidyl-1D-myo-inositol 3,5-bisphosphate (1-16:0, 2-16:1) → 1-phosphatidyl-1D-myo-inositol 3-phosphate (1-16:0, 2-16:1) + phosphate in the cell envelope. PI 3,5-P2 phosphatase (1-16:0, 2-16:1), cell envelope, encoded by INP52 [YNL106C].
- H2O + 1-phosphatidyl-1D-myo-inositol 3-phosphate (1-16:0, 2-16:1) → 1-phosphatidyl-1D-myo-inositol (1-16:0, 2-16:1) + phosphate in the cell envelope. PI 3-P phosphatase (1-16:0, 2-16:1), cell envelope, encoded by INP52 [YNL106C].
- ATP + 1-phosphatidyl-1D-myo-inositol (1-16:0, 2-16:1) → H+ + ADP + 1-phosphatidyl-1D-myo-inositol 4-phosphate (1-16:0, 2-16:1) in the cell envelope. phosphatidylinositol 4-kinase (1-16:0, 2-16:1), cell envelope, encoded by LSB6 [YJL100W].
- ATP + 1-phosphatidyl-1D-myo-inositol 4-phosphate (1-16:0, 2-16:1) → H+ + ADP + 1-phosphatidyl-1D-myo-inositol 4,5-bisphosphate (1-16:0, 2-16:1) in the cell envelope. PI 4-P 5-kinase (1-16:0, 2-16:1), cell envelope, encoded by MSS4 [YDR208W].
- 1-phosphatidyl-1D-myo-inositol 4,5-bisphosphate (1-16:0, 2-16:1) + H2O → 1-phosphatidyl-1D-myo-inositol 4-phosphate (1-16:0, 2-16:1) + phosphate in the cell envelope. PI 4,5-P2 phosphatase (1-16:0, 2-16:1), cell envelope, encoded by INP51 [YIL002C].
- 1-phosphatidyl-1D-myo-inositol 4-phosphate (1-16:0, 2-16:1) + H2O → 1-phosphatidyl-1D-myo-inositol (1-16:0, 2-16:1) + phosphate in the cell envelope. PI 4-P phosphatase (1-16:0, 2-16:1), cell envelope, encoded by INP52 [YNL106C].
- ATP + 1-phosphatidyl-1D-myo-inositol (1-16:0, 2-16:1) → H+ + ADP + 1-phosphatidyl-1D-myo-inositol 4-phosphate (1-16:0, 2-16:1) in the cell envelope. phosphatidylinositol 4-kinase (1-16:0, 2-16:1), cell envelope, encoded by STT4 [YLR305C].
- 1-phosphatidyl-1D-myo-inositol 4-phosphate (1-16:0, 2-16:1) + H2O → 1-phosphatidyl-1D-myo-inositol (1-16:0, 2-16:1) + phosphate in the cell envelope. PI 4-P phosphatase (1-16:0, 2-16:1), cell envelope, encoded by INP53 [YOR109W].
- 1-phosphatidyl-1D-myo-inositol (1-16:0, 2-16:1) + H2O → H+ + palmitoleate + 1-acylglycerophosphoinositol (16:0) in the cell envelope. PI phospholipase B (1-16:0, 2-16:1), cell envelope, encoded by PLB3 [YOL011W].
- H2O + 1-acylglycerophosphoinositol (16:0) → H+ + palmitate + 1-(sn-glycero-3-phospho)-1D-myo-inositol in the cell envelope. LPI phospholipase B (16:0), cell envelope, encoded by PLB3 [YOL011W].
- 1-phosphatidyl-1D-myo-inositol 4,5-bisphosphate (1-16:0, 2-16:1) + H2O → 1-phosphatidyl-1D-myo-inositol 4-phosphate (1-16:0, 2-16:1) + phosphate in the cell envelope. PI 4,5-P2 phosphatase (1-16:0, 2-16:1), cell envelope, encoded by INP52 [YNL106C].
- 1-phosphatidyl-1D-myo-inositol 4,5-bisphosphate (1-16:0, 2-16:1) + H2O → 1-phosphatidyl-1D-myo-inositol 4-phosphate (1-16:0, 2-16:1) + phosphate in the cell envelope. PI 4,5-P2 phosphatase (1-16:0, 2-16:1), cell envelope, encoded by INP53 [YOR109W].
- H2O + 1-phosphatidyl-1D-myo-inositol 3-phosphate (1-16:0, 2-16:1) → 1-phosphatidyl-1D-myo-inositol (1-16:0, 2-16:1) + phosphate in the cell envelope. PI 3-P phosphatase (1-16:0, 2-16:1), cell envelope, encoded by INP53 [YOR109W].
- H2O + 1-phosphatidyl-1D-myo-inositol 3,5-bisphosphate (1-16:0, 2-16:1) → 1-phosphatidyl-1D-myo-inositol 3-phosphate (1-16:0, 2-16:1) + phosphate in the cell envelope. PI 3,5-P2 phosphatase (1-16:0, 2-16:1), cell envelope, encoded by INP53 [YOR109W].
- H2O + 1-phosphatidyl-1D-myo-inositol 3,5-bisphosphate (1-16:1, 2-16:1) → phosphate + 1-phosphatidyl-1D-myo-inositol 3-phosphate (1-16:1, 2-16:1) in the cell envelope. PI 3,5-P2 phosphatase (1-16:1, 2-16:1), cell envelope, encoded by INP52 [YNL106C].
- H2O + 1-phosphatidyl-1D-myo-inositol 3-phosphate (1-16:1, 2-16:1) → 1-phosphatidyl-1D-myo-inositol (1-16:1, 2-16:1) + phosphate in the cell envelope. PI 3-P phosphatase (1-16:1, 2-16:1), cell envelope, encoded by INP52 [YNL106C].
- ATP + 1-phosphatidyl-1D-myo-inositol (1-16:1, 2-16:1) → H+ + ADP + 1-phosphatidyl-1D-myo-inositol 4-phosphate (1-16:1, 2-16:1) in the cell envelope. phosphatidylinositol 4-kinase (1-16:1, 2-16:1), cell envelope, encoded by LSB6 [YJL100W].
- ATP + 1-phosphatidyl-1D-myo-inositol 4-phosphate (1-16:1, 2-16:1) → H+ + ADP + 1-phosphatidyl-1D-myo-inositol 4,5-bisphosphate (1-16:1, 2-16:1) in the cell envelope. PI 4-P 5-kinase (1-16:1, 2-16:1), cell envelope, encoded by MSS4 [YDR208W].
- 1-phosphatidyl-1D-myo-inositol 4,5-bisphosphate (1-16:1, 2-16:1) + H2O → 1-phosphatidyl-1D-myo-inositol 4-phosphate (1-16:1, 2-16:1) + phosphate in the cell envelope. PI 4,5-P2 phosphatase (1-16:1, 2-16:1), cell envelope, encoded by INP51 [YIL002C].
- 1-phosphatidyl-1D-myo-inositol 4-phosphate (1-16:1, 2-16:1) + H2O → 1-phosphatidyl-1D-myo-inositol (1-16:1, 2-16:1) + phosphate in the cell envelope. PI 4-P phosphatase (1-16:1, 2-16:1), cell envelope, encoded by INP52 [YNL106C].
- ATP + 1-phosphatidyl-1D-myo-inositol (1-16:1, 2-16:1) → H+ + ADP + 1-phosphatidyl-1D-myo-inositol 4-phosphate (1-16:1, 2-16:1) in the cell envelope. phosphatidylinositol 4-kinase (1-16:1, 2-16:1), cell envelope, encoded by STT4 [YLR305C].
- 1-phosphatidyl-1D-myo-inositol 4-phosphate (1-16:1, 2-16:1) + H2O → 1-phosphatidyl-1D-myo-inositol (1-16:1, 2-16:1) + phosphate in the cell envelope. PI 4-P phosphatase (1-16:1, 2-16:1), cell envelope, encoded by INP53 [YOR109W].
- 1-phosphatidyl-1D-myo-inositol (1-16:1, 2-16:1) + H2O → H+ + palmitoleate + 1-acylglycerophosphoinositol (16:1) in the cell envelope. PI phospholipase B (1-16:1, 2-16:1), cell envelope, encoded by PLB3 [YOL011W].
- H2O + 1-acylglycerophosphoinositol (16:1) → H+ + palmitoleate + 1-(sn-glycero-3-phospho)-1D-myo-inositol in the cell envelope. LPI phospholipase B (16:1), cell envelope, encoded by PLB3 [YOL011W].
- 1-phosphatidyl-1D-myo-inositol 4,5-bisphosphate (1-16:1, 2-16:1) + H2O → 1-phosphatidyl-1D-myo-inositol 4-phosphate (1-16:1, 2-16:1) + phosphate in the cell envelope. PI 4,5-P2 phosphatase (1-16:1, 2-16:1), cell envelope, encoded by INP52 [YNL106C].
- 1-phosphatidyl-1D-myo-inositol 4,5-bisphosphate (1-16:1, 2-16:1) + H2O → 1-phosphatidyl-1D-myo-inositol 4-phosphate (1-16:1, 2-16:1) + phosphate in the cell envelope. PI 4,5-P2 phosphatase (1-16:1, 2-16:1), cell envelope, encoded by INP53 [YOR109W].
- H2O + 1-phosphatidyl-1D-myo-inositol 3-phosphate (1-16:1, 2-16:1) → 1-phosphatidyl-1D-myo-inositol (1-16:1, 2-16:1) + phosphate in the cell envelope. PI 3-P phosphatase (1-16:1, 2-16:1), cell envelope, encoded by INP53 [YOR109W].
- H2O + 1-phosphatidyl-1D-myo-inositol 3,5-bisphosphate (1-16:1, 2-16:1) → phosphate + 1-phosphatidyl-1D-myo-inositol 3-phosphate (1-16:1, 2-16:1) in the cell envelope. PI 3,5-P2 phosphatase (1-16:1, 2-16:1), cell envelope, encoded by INP53 [YOR109W].
- H2O + 1-phosphatidyl-1D-myo-inositol 3,5-bisphosphate (1-18:0, 2-16:1) → phosphate + 1-phosphatidyl-1D-myo-inositol 3-phosphate (1-18:0, 2-16:1) in the cell envelope. PI 3,5-P2 phosphatase (1-18:0, 2-16:1), cell envelope, encoded by INP52 [YNL106C].
- H2O + 1-phosphatidyl-1D-myo-inositol 3-phosphate (1-18:0, 2-16:1) → 1-phosphatidyl-1D-myo-inositol (1-18:0, 2-16:1) + phosphate in the cell envelope. PI 3-P phosphatase (1-18:0, 2-16:1), cell envelope, encoded by INP52 [YNL106C].
- ATP + 1-phosphatidyl-1D-myo-inositol (1-18:0, 2-16:1) → H+ + ADP + 1-phosphatidyl-1D-myo-inositol 4-phosphate (1-18:0, 2-16:1) in the cell envelope. phosphatidylinositol 4-kinase (1-18:0, 2-16:1), cell envelope, encoded by LSB6 [YJL100W].
- ATP + 1-phosphatidyl-1D-myo-inositol 4-phosphate (1-18:0, 2-16:1) → H+ + ADP + 1-phosphatidyl-1D-myo-inositol 4,5-bisphosphate (1-18:0, 2-16:1) in the cell envelope. PI 4-P 5-kinase (1-18:0, 2-16:1), cell envelope, encoded by MSS4 [YDR208W].
- 1-phosphatidyl-1D-myo-inositol 4,5-bisphosphate (1-18:0, 2-16:1) + H2O → 1-phosphatidyl-1D-myo-inositol 4-phosphate (1-18:0, 2-16:1) + phosphate in the cell envelope. PI 4,5-P2 phosphatase (1-18:0, 2-16:1), cell envelope, encoded by INP51 [YIL002C].
- 1-phosphatidyl-1D-myo-inositol 4-phosphate (1-18:0, 2-16:1) + H2O → 1-phosphatidyl-1D-myo-inositol (1-18:0, 2-16:1) + phosphate in the cell envelope. PI 4-P phosphatase (1-18:0, 2-16:1), cell envelope, encoded by INP52 [YNL106C].
- ATP + 1-phosphatidyl-1D-myo-inositol (1-18:0, 2-16:1) → H+ + ADP + 1-phosphatidyl-1D-myo-inositol 4-phosphate (1-18:0, 2-16:1) in the cell envelope. phosphatidylinositol 4-kinase (1-18:0, 2-16:1), cell envelope, encoded by STT4 [YLR305C].
- 1-phosphatidyl-1D-myo-inositol 4-phosphate (1-18:0, 2-16:1) + H2O → 1-phosphatidyl-1D-myo-inositol (1-18:0, 2-16:1) + phosphate in the cell envelope. PI 4-P phosphatase (1-18:0, 2-16:1), cell envelope, encoded by INP53 [YOR109W].
- 1-phosphatidyl-1D-myo-inositol (1-18:0, 2-16:1) + H2O → H+ + palmitoleate + 1-acylglycerophosphoinositol (18:0) in the cell envelope. PI phospholipase B (1-18:0, 2-16:1), cell envelope, encoded by PLB3 [YOL011W].
- H2O + 1-acylglycerophosphoinositol (18:0) → H+ + stearate + 1-(sn-glycero-3-phospho)-1D-myo-inositol in the cell envelope. LPI phospholipase B (18:0), cell envelope, encoded by PLB3 [YOL011W].
- 1-phosphatidyl-1D-myo-inositol 4,5-bisphosphate (1-18:0, 2-16:1) + H2O → 1-phosphatidyl-1D-myo-inositol 4-phosphate (1-18:0, 2-16:1) + phosphate in the cell envelope. PI 4,5-P2 phosphatase (1-18:0, 2-16:1), cell envelope, encoded by INP52 [YNL106C].
- 1-phosphatidyl-1D-myo-inositol 4,5-bisphosphate (1-18:0, 2-16:1) + H2O → 1-phosphatidyl-1D-myo-inositol 4-phosphate (1-18:0, 2-16:1) + phosphate in the cell envelope. PI 4,5-P2 phosphatase (1-18:0, 2-16:1), cell envelope, encoded by INP53 [YOR109W].
- H2O + 1-phosphatidyl-1D-myo-inositol 3-phosphate (1-18:0, 2-16:1) → 1-phosphatidyl-1D-myo-inositol (1-18:0, 2-16:1) + phosphate in the cell envelope. PI 3-P phosphatase (1-18:0, 2-16:1), cell envelope, encoded by INP53 [YOR109W].
- H2O + 1-phosphatidyl-1D-myo-inositol 3,5-bisphosphate (1-18:0, 2-16:1) → phosphate + 1-phosphatidyl-1D-myo-inositol 3-phosphate (1-18:0, 2-16:1) in the cell envelope. PI 3,5-P2 phosphatase (1-18:0, 2-16:1), cell envelope, encoded by INP53 [YOR109W].
- H2O + 1-phosphatidyl-1D-myo-inositol 3,5-bisphosphate (1-18:1, 2-16:1) → phosphate + 1-phosphatidyl-1D-myo-inositol 3-phosphate (1-18:1, 2-16:1) in the cell envelope. PI 3,5-P2 phosphatase (1-18:1, 2-16:1), cell envelope, encoded by INP52 [YNL106C].
- H2O + 1-phosphatidyl-1D-myo-inositol 3-phosphate (1-18:1, 2-16:1) → 1-phosphatidyl-1D-myo-inositol (1-18:1, 2-16:1) + phosphate in the cell envelope. PI 3-P phosphatase (1-18:1, 2-16:1), cell envelope, encoded by INP52 [YNL106C].
- ATP + 1-phosphatidyl-1D-myo-inositol (1-18:1, 2-16:1) → H+ + ADP + 1-phosphatidyl-1D-myo-inositol 4-phosphate (1-18:1, 2-16:1) in the cell envelope. phosphatidylinositol 4-kinase (1-18:1, 2-16:1), cell envelope, encoded by LSB6 [YJL100W].
- ATP + 1-phosphatidyl-1D-myo-inositol 4-phosphate (1-18:1, 2-16:1) → H+ + ADP + 1-phosphatidyl-1D-myo-inositol 4,5-bisphosphate (1-18:1, 2-16:1) in the cell envelope. PI 4-P 5-kinase (1-18:1, 2-16:1), cell envelope, encoded by MSS4 [YDR208W].
- 1-phosphatidyl-1D-myo-inositol 4,5-bisphosphate (1-18:1, 2-16:1) + H2O → 1-phosphatidyl-1D-myo-inositol 4-phosphate (1-18:1, 2-16:1) + phosphate in the cell envelope. PI 4,5-P2 phosphatase (1-18:1, 2-16:1), cell envelope, encoded by INP51 [YIL002C].
- 1-phosphatidyl-1D-myo-inositol 4-phosphate (1-18:1, 2-16:1) + H2O → 1-phosphatidyl-1D-myo-inositol (1-18:1, 2-16:1) + phosphate in the cell envelope. PI 4-P phosphatase (1-18:1, 2-16:1), cell envelope, encoded by INP52 [YNL106C].
- ATP + 1-phosphatidyl-1D-myo-inositol (1-18:1, 2-16:1) → H+ + ADP + 1-phosphatidyl-1D-myo-inositol 4-phosphate (1-18:1, 2-16:1) in the cell envelope. phosphatidylinositol 4-kinase (1-18:1, 2-16:1), cell envelope, encoded by STT4 [YLR305C].
- 1-phosphatidyl-1D-myo-inositol 4-phosphate (1-18:1, 2-16:1) + H2O → 1-phosphatidyl-1D-myo-inositol (1-18:1, 2-16:1) + phosphate in the cell envelope. PI 4-P phosphatase (1-18:1, 2-16:1), cell envelope, encoded by INP53 [YOR109W].
- 1-phosphatidyl-1D-myo-inositol (1-18:1, 2-16:1) + H2O → H+ + palmitoleate + 1-acylglycerophosphoinositol (18:1) in the cell envelope. PI phospholipase B (1-18:1, 2-16:1), cell envelope, encoded by PLB3 [YOL011W].
- H2O + 1-acylglycerophosphoinositol (18:1) → H+ + oleate + 1-(sn-glycero-3-phospho)-1D-myo-inositol in the cell envelope. LPI phospholipase B (18:1), cell envelope, encoded by PLB3 [YOL011W].
- 1-phosphatidyl-1D-myo-inositol 4,5-bisphosphate (1-18:1, 2-16:1) + H2O → 1-phosphatidyl-1D-myo-inositol 4-phosphate (1-18:1, 2-16:1) + phosphate in the cell envelope. PI 4,5-P2 phosphatase (1-18:1, 2-16:1), cell envelope, encoded by INP52 [YNL106C].
- 1-phosphatidyl-1D-myo-inositol 4,5-bisphosphate (1-18:1, 2-16:1) + H2O → 1-phosphatidyl-1D-myo-inositol 4-phosphate (1-18:1, 2-16:1) + phosphate in the cell envelope. PI 4,5-P2 phosphatase (1-18:1, 2-16:1), cell envelope, encoded by INP53 [YOR109W].
- H2O + 1-phosphatidyl-1D-myo-inositol 3-phosphate (1-18:1, 2-16:1) → 1-phosphatidyl-1D-myo-inositol (1-18:1, 2-16:1) + phosphate in the cell envelope. PI 3-P phosphatase (1-18:1, 2-16:1), cell envelope, encoded by INP53 [YOR109W].
- H2O + 1-phosphatidyl-1D-myo-inositol 3,5-bisphosphate (1-18:1, 2-16:1) → phosphate + 1-phosphatidyl-1D-myo-inositol 3-phosphate (1-18:1, 2-16:1) in the cell envelope. PI 3,5-P2 phosphatase (1-18:1, 2-16:1), cell envelope, encoded by INP53 [YOR109W].
- H2O + 1-phosphatidyl-1D-myo-inositol 3,5-bisphosphate (1-16:0, 2-18:1) → phosphate + 1-phosphatidyl-1D-myo-inositol 3-phosphate (1-16:0, 2-18:1) in the cell envelope. PI 3,5-P2 phosphatase (1-16:0, 2-18:1), cell envelope, encoded by INP52 [YNL106C].
- H2O + 1-phosphatidyl-1D-myo-inositol 3-phosphate (1-16:0, 2-18:1) → 1-phosphatidyl-1D-myo-inositol (1-16:0, 2-18:1) + phosphate in the cell envelope. PI 3-P phosphatase (1-16:0, 2-18:1), cell envelope, encoded by INP52 [YNL106C].
- ATP + 1-phosphatidyl-1D-myo-inositol (1-16:0, 2-18:1) → H+ + ADP + 1-phosphatidyl-1D-myo-inositol 4-phosphate (1-16:0, 2-18:1) in the cell envelope. phosphatidylinositol 4-kinase (1-16:0, 2-18:1), cell envelope, encoded by LSB6 [YJL100W].
- ATP + 1-phosphatidyl-1D-myo-inositol 4-phosphate (1-16:0, 2-18:1) → H+ + ADP + 1-phosphatidyl-1D-myo-inositol 4,5-bisphosphate (1-16:0, 2-18:1) in the cell envelope. PI 4-P 5-kinase (1-16:0, 2-18:1), cell envelope, encoded by MSS4 [YDR208W].
- 1-phosphatidyl-1D-myo-inositol 4,5-bisphosphate (1-16:0, 2-18:1) + H2O → 1-phosphatidyl-1D-myo-inositol 4-phosphate (1-16:0, 2-18:1) + phosphate in the cell envelope. PI 4,5-P2 phosphatase (1-16:0, 2-18:1), cell envelope, encoded by INP51 [YIL002C].
- 1-phosphatidyl-1D-myo-inositol 4-phosphate (1-16:0, 2-18:1) + H2O → 1-phosphatidyl-1D-myo-inositol (1-16:0, 2-18:1) + phosphate in the cell envelope. PI 4-P phosphatase (1-16:0, 2-18:1), cell envelope, encoded by INP52 [YNL106C].
- ATP + 1-phosphatidyl-1D-myo-inositol (1-16:0, 2-18:1) → H+ + ADP + 1-phosphatidyl-1D-myo-inositol 4-phosphate (1-16:0, 2-18:1) in the cell envelope. phosphatidylinositol 4-kinase (1-16:0, 2-18:1), cell envelope, encoded by STT4 [YLR305C].
- 1-phosphatidyl-1D-myo-inositol 4-phosphate (1-16:0, 2-18:1) + H2O → 1-phosphatidyl-1D-myo-inositol (1-16:0, 2-18:1) + phosphate in the cell envelope. PI 4-P phosphatase (1-16:0, 2-18:1), cell envelope, encoded by INP53 [YOR109W].
- 1-phosphatidyl-1D-myo-inositol (1-16:0, 2-18:1) + H2O → H+ + oleate + 1-acylglycerophosphoinositol (16:0) in the cell envelope. PI phospholipase B (1-16:0, 2-18:1), cell envelope, encoded by PLB3 [YOL011W].
- 1-phosphatidyl-1D-myo-inositol 4,5-bisphosphate (1-16:0, 2-18:1) + H2O → 1-phosphatidyl-1D-myo-inositol 4-phosphate (1-16:0, 2-18:1) + phosphate in the cell envelope. PI 4,5-P2 phosphatase (1-16:0, 2-18:1), cell envelope, encoded by INP52 [YNL106C].
- 1-phosphatidyl-1D-myo-inositol 4,5-bisphosphate (1-16:0, 2-18:1) + H2O → 1-phosphatidyl-1D-myo-inositol 4-phosphate (1-16:0, 2-18:1) + phosphate in the cell envelope. PI 4,5-P2 phosphatase (1-16:0, 2-18:1), cell envelope, encoded by INP53 [YOR109W].
- H2O + 1-phosphatidyl-1D-myo-inositol 3-phosphate (1-16:0, 2-18:1) → 1-phosphatidyl-1D-myo-inositol (1-16:0, 2-18:1) + phosphate in the cell envelope. PI 3-P phosphatase (1-16:0, 2-18:1), cell envelope, encoded by INP53 [YOR109W].
- H2O + 1-phosphatidyl-1D-myo-inositol 3,5-bisphosphate (1-16:0, 2-18:1) → phosphate + 1-phosphatidyl-1D-myo-inositol 3-phosphate (1-16:0, 2-18:1) in the cell envelope. PI 3,5-P2 phosphatase (1-16:0, 2-18:1), cell envelope, encoded by INP53 [YOR109W].
- H2O + 1-phosphatidyl-1D-myo-inositol 3,5-bisphosphate (1-16:1, 2-18:1) → phosphate + 1-phosphatidyl-1D-myo-inositol 3-phosphate (1-16:1, 2-18:1) in the cell envelope. PI 3,5-P2 phosphatase (1-16:1, 2-18:1), cell envelope, encoded by INP52 [YNL106C].
- H2O + 1-phosphatidyl-1D-myo-inositol 3-phosphate (1-16:1, 2-18:1) → 1-phosphatidyl-1D-myo-inositol (1-16:1, 2-18:1) + phosphate in the cell envelope. PI 3-P phosphatase (1-16:1, 2-18:1), cell envelope, encoded by INP52 [YNL106C].
- ATP + 1-phosphatidyl-1D-myo-inositol (1-16:1, 2-18:1) → H+ + ADP + 1-phosphatidyl-1D-myo-inositol 4-phosphate (1-16:1, 2-18:1) in the cell envelope. phosphatidylinositol 4-kinase (1-16:1, 2-18:1), cell envelope, encoded by LSB6 [YJL100W].
- ATP + 1-phosphatidyl-1D-myo-inositol 4-phosphate (1-16:1, 2-18:1) → H+ + ADP + 1-phosphatidyl-1D-myo-inositol 4,5-bisphosphate (1-16:1, 2-18:1) in the cell envelope. PI 4-P 5-kinase (1-16:1, 2-18:1), cell envelope, encoded by MSS4 [YDR208W].
- 1-phosphatidyl-1D-myo-inositol 4,5-bisphosphate (1-16:1, 2-18:1) + H2O → 1-phosphatidyl-1D-myo-inositol 4-phosphate (1-16:1, 2-18:1) + phosphate in the cell envelope. PI 4,5-P2 phosphatase (1-16:1, 2-18:1), cell envelope, encoded by INP51 [YIL002C].
- 1-phosphatidyl-1D-myo-inositol 4-phosphate (1-16:1, 2-18:1) + H2O → 1-phosphatidyl-1D-myo-inositol (1-16:1, 2-18:1) + phosphate in the cell envelope. PI 4-P phosphatase (1-16:1, 2-18:1), cell envelope, encoded by INP52 [YNL106C].
- ATP + 1-phosphatidyl-1D-myo-inositol (1-16:1, 2-18:1) → H+ + ADP + 1-phosphatidyl-1D-myo-inositol 4-phosphate (1-16:1, 2-18:1) in the cell envelope. phosphatidylinositol 4-kinase (1-16:1, 2-18:1), cell envelope, encoded by STT4 [YLR305C].
- 1-phosphatidyl-1D-myo-inositol 4-phosphate (1-16:1, 2-18:1) + H2O → 1-phosphatidyl-1D-myo-inositol (1-16:1, 2-18:1) + phosphate in the cell envelope. PI 4-P phosphatase (1-16:1, 2-18:1), cell envelope, encoded by INP53 [YOR109W].
- 1-phosphatidyl-1D-myo-inositol (1-16:1, 2-18:1) + H2O → H+ + oleate + 1-acylglycerophosphoinositol (16:1) in the cell envelope. PI phospholipase B (1-16:1, 2-18:1), cell envelope, encoded by PLB3 [YOL011W].
- 1-phosphatidyl-1D-myo-inositol 4,5-bisphosphate (1-16:1, 2-18:1) + H2O → 1-phosphatidyl-1D-myo-inositol 4-phosphate (1-16:1, 2-18:1) + phosphate in the cell envelope. PI 4,5-P2 phosphatase (1-16:1, 2-18:1), cell envelope, encoded by INP52 [YNL106C].
- 1-phosphatidyl-1D-myo-inositol 4,5-bisphosphate (1-16:1, 2-18:1) + H2O → 1-phosphatidyl-1D-myo-inositol 4-phosphate (1-16:1, 2-18:1) + phosphate in the cell envelope. PI 4,5-P2 phosphatase (1-16:1, 2-18:1), cell envelope, encoded by INP53 [YOR109W].
- H2O + 1-phosphatidyl-1D-myo-inositol 3-phosphate (1-16:1, 2-18:1) → 1-phosphatidyl-1D-myo-inositol (1-16:1, 2-18:1) + phosphate in the cell envelope. PI 3-P phosphatase (1-16:1, 2-18:1), cell envelope, encoded by INP53 [YOR109W].
- H2O + 1-phosphatidyl-1D-myo-inositol 3,5-bisphosphate (1-16:1, 2-18:1) → phosphate + 1-phosphatidyl-1D-myo-inositol 3-phosphate (1-16:1, 2-18:1) in the cell envelope. PI 3,5-P2 phosphatase (1-16:1, 2-18:1), cell envelope, encoded by INP53 [YOR109W].
- H2O + 1-phosphatidyl-1D-myo-inositol 3,5-bisphosphate (1-18:0, 2-18:1) → phosphate + 1-phosphatidyl-1D-myo-inositol 3-phosphate (1-18:0, 2-18:1) in the cell envelope. PI 3,5-P2 phosphatase (1-18:0, 2-18:1), cell envelope, encoded by INP52 [YNL106C].
- H2O + 1-phosphatidyl-1D-myo-inositol 3-phosphate (1-18:0, 2-18:1) → 1-phosphatidyl-1D-myo-inositol (1-18:0, 2-18:1) + phosphate in the cell envelope. PI 3-P phosphatase (1-18:0, 2-18:1), cell envelope, encoded by INP52 [YNL106C].
- ATP + 1-phosphatidyl-1D-myo-inositol (1-18:0, 2-18:1) → H+ + ADP + 1-phosphatidyl-1D-myo-inositol 4-phosphate (1-18:0, 2-18:1) in the cell envelope. phosphatidylinositol 4-kinase (1-18:0, 2-18:1), cell envelope, encoded by LSB6 [YJL100W].
- ATP + 1-phosphatidyl-1D-myo-inositol 4-phosphate (1-18:0, 2-18:1) → H+ + ADP + 1-phosphatidyl-1D-myo-inositol 4,5-bisphosphate (1-18:0, 2-18:1) in the cell envelope. PI 4-P 5-kinase (1-18:0, 2-18:1), cell envelope, encoded by MSS4 [YDR208W].
- 1-phosphatidyl-1D-myo-inositol 4,5-bisphosphate (1-18:0, 2-18:1) + H2O → 1-phosphatidyl-1D-myo-inositol 4-phosphate (1-18:0, 2-18:1) + phosphate in the cell envelope. PI 4,5-P2 phosphatase (1-18:0, 2-18:1), cell envelope, encoded by INP51 [YIL002C].
- 1-phosphatidyl-1D-myo-inositol 4-phosphate (1-18:0, 2-18:1) + H2O → 1-phosphatidyl-1D-myo-inositol (1-18:0, 2-18:1) + phosphate in the cell envelope. PI 4-P phosphatase (1-18:0, 2-18:1), cell envelope, encoded by INP52 [YNL106C].
- ATP + 1-phosphatidyl-1D-myo-inositol (1-18:0, 2-18:1) → H+ + ADP + 1-phosphatidyl-1D-myo-inositol 4-phosphate (1-18:0, 2-18:1) in the cell envelope. phosphatidylinositol 4-kinase (1-18:0, 2-18:1), cell envelope, encoded by STT4 [YLR305C].
- 1-phosphatidyl-1D-myo-inositol 4-phosphate (1-18:0, 2-18:1) + H2O → 1-phosphatidyl-1D-myo-inositol (1-18:0, 2-18:1) + phosphate in the cell envelope. PI 4-P phosphatase (1-18:0, 2-18:1), cell envelope, encoded by INP53 [YOR109W].
- 1-phosphatidyl-1D-myo-inositol (1-18:0, 2-18:1) + H2O → H+ + oleate + 1-acylglycerophosphoinositol (18:0) in the cell envelope. PI phospholipase B (1-18:0, 2-18:1), cell envelope, encoded by PLB3 [YOL011W].
- 1-phosphatidyl-1D-myo-inositol 4,5-bisphosphate (1-18:0, 2-18:1) + H2O → 1-phosphatidyl-1D-myo-inositol 4-phosphate (1-18:0, 2-18:1) + phosphate in the cell envelope. PI 4,5-P2 phosphatase (1-18:0, 2-18:1), cell envelope, encoded by INP52 [YNL106C].
- 1-phosphatidyl-1D-myo-inositol 4,5-bisphosphate (1-18:0, 2-18:1) + H2O → 1-phosphatidyl-1D-myo-inositol 4-phosphate (1-18:0, 2-18:1) + phosphate in the cell envelope. PI 4,5-P2 phosphatase (1-18:0, 2-18:1), cell envelope, encoded by INP53 [YOR109W].
- H2O + 1-phosphatidyl-1D-myo-inositol 3-phosphate (1-18:0, 2-18:1) → 1-phosphatidyl-1D-myo-inositol (1-18:0, 2-18:1) + phosphate in the cell envelope. PI 3-P phosphatase (1-18:0, 2-18:1), cell envelope, encoded by INP53 [YOR109W].
- H2O + 1-phosphatidyl-1D-myo-inositol 3,5-bisphosphate (1-18:0, 2-18:1) → phosphate + 1-phosphatidyl-1D-myo-inositol 3-phosphate (1-18:0, 2-18:1) in the cell envelope. PI 3,5-P2 phosphatase (1-18:0, 2-18:1), cell envelope, encoded by INP53 [YOR109W].
- H2O + 1-phosphatidyl-1D-myo-inositol 3,5-bisphosphate (1-18:1, 2-18:1) → phosphate + 1-phosphatidyl-1D-myo-inositol 3-phosphate (1-18:1, 2-18:1) in the cell envelope. PI 3,5-P2 phosphatase (1-18:1, 2-18:1), cell envelope, encoded by INP52 [YNL106C].